One subsystem of SRR9275297.asm1 (Gibbons-Lab/2021_microbiome_course_data), a genome-scale metabolic model of an organism or community that the file does not name: 5 reactions and 4 genes.
The model file names no subsystems; reactions are grouped by the subsystem or pathway that their identifiers have in BiGG, VMH, KEGG or MetaCyc, so a group may be only a fragment of its pathway.

1. Murein D,D-carboxypeptidase (murein5p3p) (periplasm), EC 3.4.16.4
   H2O + Two linked disacharide pentapeptide and tripeptide murein units (uncrosslinked, middle of chain) => D-Alanine + Two linked disacharide tetrapeptide and tripeptide murein units (uncrosslinked, middle of chain)  (periplasm)

2. Murein polymerizing transglycosylase
   2 Undecaprenyl-diphospho-N-acetylmuramoyl-(N-acetylglucosamine)-L-ala-D-glu-meso-2,6-diaminopimeloyl-D-ala-D-ala [cytosol] => 2 H+ [cytosol] + Two linked disacharide pentapeptide murein units (uncrosslinked, middle of chain) [periplasm] + 2 Undecaprenyl diphosphate [cytosol]
   Genes: k141_20_14 or k141_8_27 or k141_8_32 or (k141_20_14 and k141_8_32)

3. Murein crosslinking transpeptidase 1A:(A2pm->D-ala) (periplasm)
   Two linked disacharide pentapeptide murein units (uncrosslinked, middle of chain) => D-Alanine + Two disacharide linked murein units, pentapeptide crosslinked tetrapeptide (A2pm->D-ala) (middle of chain)  (periplasm)
   Genes: k141_20_14 or k141_60_71 or k141_8_27 or (k141_60_71 and k141_8_27) or (k141_20_14 and k141_60_71 and k141_8_27)

4. Murein L,D-carboxypeptidase (murein5px4p) (periplasm), EC 3.4.17.13
   H2O + Two disacharide linked murein units, pentapeptide crosslinked tetrapeptide (A2pm->D-ala) (middle of chain) => D-Alanyl-D-alanine + Two disacharide linked murein units, tripeptide crosslinked tetrapeptide (A2pm->D-ala) (middle of chain)  (periplasm)

5. Murein crosslinking transpeptidase 1B:(A2pm->A2pm) (periplasm)
   Two linked disacharide pentapeptide murein units (uncrosslinked, middle of chain) => D-Alanyl-D-alanine + Two disacharide linked murein units, pentapeptide corsslinked tripeptide (A2pm->A2pm) (middle of chain)  (periplasm)
   Genes: k141_20_14

Subsystem: Murein Biosynthesis